523796.83 (emmamglass/PATHGENN): Citrate cycle (TCA cycle)
Organism: Staphylococcus aureus subsp. aureus ST398
12 reactions and 15 genes.
The model file names no subsystems; reactions are grouped by the subsystem or pathway that their identifiers have in BiGG, VMH, KEGG or MetaCyc, so a group may be only a fragment of its pathway.
The model names genes by KEGG entries, such as sau:SA0995. These are probably homologs, not this organism's own genes.

1. Complex_II, EC 1.3.5.1
   Q + Succinate <=> QH2 + Fumarate  (cytosol)
   Genes: sau:SA0995 or salv:SALWKB2_0870 or sau:SA0994 or sau:SA0996 or gap:GAPWK_1458

2. Fumarate Hydratase, EC 4.2.1.2
   L-Malate <=> H2O + Fumarate  (cytosol)
   Genes: ccv:CCV52592_0433 or sug:SAPIG1917

3. Succinate Thiokinase, EC 6.2.1.5
   ATP + CoA + Succinate <=> ADP + Phosphate + Succinyl-CoA  (cytosol)
   Genes: sud:ST398NM01_1246 or sau:SA1088

4. 2-oxoacid dehydrogenase family protein, EC 2.3.1.61
   Succinyl-CoA + Dihydrolipoamide-E <=> S-Succinyldihydrolipoamide-E + CoA  (cytosol)
   Genes: sud:ST398NM01_1414

5. 2-oxoglutarate dehydrogenase E1 component, putative / oxoglutarate decarboxylase, putative / alpha-ketoglutaric dehydrogenase, putative, EC 1.2.4.2
   Enzyme N6-(lipoyl)lysine + 3-Carboxy-1-hydroxypropyl-ThPP <=> S-Succinyldihydrolipoamide-E + TPP  (cytosol)
   Genes: sas:SAS1356

6. 2-Oxoglutarate Dehydrogenase E1 Component, Putative / Oxoglutarate Decarboxylase, Putative / Alpha-Ketoglutaric Dehydrogenase, Putative, EC 1.2.4.2
   2-Oxoglutarate + TPP + H+ => 3-Carboxy-1-hydroxypropyl-ThPP + CO2  (cytosol)
   Genes: sas:SAS1356

7. Pyruvic Carboxylase, EC 6.4.1.1
   ATP + Pyruvate + H2CO3 => ADP + Phosphate + Oxaloacetate + H+  (cytosol)
   Genes: sug:SAPIG1111

8. Citrate Synthase, EC 2.3.3.1, 2.3.3.16, 2.3.3.3
   H2O + Acetyl-CoA + Oxaloacetate => CoA + H+ + Citrate  (cytosol)
   Genes: sau:SA1518

9. Aconitate Hydratase, EC 4.2.1.3, 4.2.1.4
   Citrate <=> H2O + cis-Aconitate  (cytosol)
   Genes: sug:SAPIG1352

10. Aconitate Hydratase, Cytoplasmic, Putative / Citrate Hydro-Lyase/Aconitase, Putative, EC 4.2.1.3
   cis-Aconitate + H2O <=> Isocitrate  (cytosol)
   Genes: sug:SAPIG1352

11. Isocitrate:Nadp+ Oxidoreductase, EC 1.1.1.42
   NADP + Isocitrate <=> NADPH + H+ + Oxalosuccinate  (cytosol)
   Genes: sud:ST398NM01_1748

12. IDH (ambiguous), EC 1.1.1.42, 4.1.1.-
   Oxalosuccinate + H+ => CO2 + 2-Oxoglutarate  (cytosol)
   Genes: sud:ST398NM01_1748

Genes: sas:SAS1356, sau:SA0995, salv:SALWKB2_0870, sau:SA0994, sau:SA0996, gap:GAPWK_1458, ccv:CCV52592_0433, sug:SAPIG1917, sud:ST398NM01_1246, sau:SA1088, sud:ST398NM01_1414, sug:SAPIG1111, sug:SAPIG1352, sau:SA1518, sud:ST398NM01_1748